One subsystem of Luo2022 - iLJ1162-genome-scale metabolic network Shewanella oneidensis MR-1 (matthew169169/aivc), a genome-scale metabolic model of Shewanella oneidensis MR-1: 22 reactions and 16 genes.
The model file names no subsystems; reactions are grouped by the subsystem or pathway that their identifiers have in BiGG, VMH, KEGG or MetaCyc, so a group may be only a fragment of its pathway.

1. L aspartate 1 carboxy lyase beta alanine forming, EC 4.1.1.15
   L-Aspartate + H+ => CO2 + beta-Alanine  (cytosol)
   Genes: G_SO_1769

2. L_Alanine_3_oxopropanoate_aminotransferase_c0 (reversible), EC 2.6.1.18
   Pyruvate + beta-Alanine => L-Alanine + 3-Oxopropanoate  (cytosol)
   Genes: G_SO_3497

3. L-Alanine:3-oxopropanoate aminotransferase, EC 2.6.1.18
   L-Alanine + 3-Oxopropanoate => Pyruvate + beta-Alanine  (cytosol)
   Genes: G_SO_3497

4. Pantoate beta alanine ligase AMP forming, EC 6.3.2.1
   ATP + beta-Alanine + Pantoate => PPi + AMP + 2 H+ + PAN  (cytosol)
   Genes: G_SO_0869

5. 3 Oxopropanoate NAD plus oxidoreductase decarboxylating CoA acetylating, EC 1.2.1.27
   NAD + CoA + 3-Oxopropanoate => NADH + CO2 + Acetyl-CoA  (cytosol)
   Genes: 211586.77.peg.3317

6. 3 Oxopropanoate NAD plus oxidoreductase decarboxylating CoA acetylating, EC 1.2.1.27
   NAD + CoA + 3-Oxopropanoate => NADH + CO2 + Acetyl-CoA  (cytosol)
   Genes: 211586.77.peg.3319

7. 3 Oxopropanoate NAD plus oxidoreductase decarboxylating CoA acetylating, EC 1.2.1.27
   NAD + CoA + 3-Oxopropanoate => NADH + CO2 + Acetyl-CoA  (cytosol)
   Genes: G_SO_1678

8. 3 aminopropanal NAD plus oxidoreductase, EC 1.2.1.5
   H2O + NAD + 3-Aminopropanal => NADH + 2 H+ + beta-Alanine  (cytosol)
   Genes: G_SO_4480

9. 3 aminopropanal NAD plus oxidoreductase, EC 1.2.1.5
   H2O + NAD + 3-Aminopropanal => NADH + 2 H+ + beta-Alanine  (cytosol)
   Genes: G_SO_3683

10. N-Acetyl-beta-alanine amidohydrolase, EC 3.5.1.21
   H2O + N-Acetyl-beta-alanine => Acetate + beta-Alanine  (cytosol)
   Genes: G_SO_3505

11. beta alanyl CoA ammonia lyase acryloyl CoA forming, EC 4.3.1.6
   beta-Alanyl-CoA => NH3 + Acrylyl-CoA  (cytosol)
   Genes: G_SO_0279

12. 3_Hydroxypropionyl_CoA_hydro_lyase_c0 (reversible), EC 4.2.1.17
   H2O + Acrylyl-CoA => 3-Hydroxypropanoyl-CoA  (cytosol)
   Genes: G_SO_0572

13. 3-Hydroxypropionyl-CoA hydro-lyase, EC 4.2.1.17
   3-Hydroxypropanoyl-CoA => H2O + Acrylyl-CoA  (cytosol)
   Genes: G_SO_0572

14. 3_Hydroxypropionyl_CoA_hydro_lyase_c0 (reversible), EC 4.2.1.17
   H2O + Acrylyl-CoA => 3-Hydroxypropanoyl-CoA  (cytosol)
   Genes: G_SO_3908

15. 3-Hydroxypropionyl-CoA hydro-lyase, EC 4.2.1.17
   3-Hydroxypropanoyl-CoA => H2O + Acrylyl-CoA  (cytosol)
   Genes: G_SO_3908

16. 3_Hydroxypropionyl_CoA_hydro_lyase_c0 (reversible), EC 4.2.1.17
   H2O + Acrylyl-CoA => 3-Hydroxypropanoyl-CoA  (cytosol)
   Genes: G_SO_0021

17. 3-Hydroxypropionyl-CoA hydro-lyase, EC 4.2.1.17
   3-Hydroxypropanoyl-CoA => H2O + Acrylyl-CoA  (cytosol)
   Genes: G_SO_0021

18. 3_Hydroxypropionyl_CoA_hydro_lyase_c0 (reversible), EC 4.2.1.17
   H2O + Acrylyl-CoA => 3-Hydroxypropanoyl-CoA  (cytosol)
   Genes: G_SO_3088

19. 3-Hydroxypropionyl-CoA hydro-lyase, EC 4.2.1.17
   3-Hydroxypropanoyl-CoA => H2O + Acrylyl-CoA  (cytosol)
   Genes: G_SO_3088

20. 3_Hydroxypropionyl_CoA_hydro_lyase_c0 (reversible), EC 4.2.1.17
   H2O + Acrylyl-CoA => 3-Hydroxypropanoyl-CoA  (cytosol)
   Genes: G_SO_2487

21. 3-Hydroxypropionyl-CoA hydro-lyase, EC 4.2.1.17
   3-Hydroxypropanoyl-CoA => H2O + Acrylyl-CoA  (cytosol)
   Genes: G_SO_2487

22. rxn02261, EC 3.1.2.4
   H2O + 3-Hydroxypropanoyl-CoA => CoA + H+ + Hydracrylic acid  (cytosol)
   Genes: G_SO_1681

Subsystem: beta-Alanine metabolism